# Biosynthesis of secondary metabolites - Bombus affinis (rusty patched bumble bee) (part 2 of 2)
KEGG pathway baff01110
Organism: Bombus affinis (rusty patched bumble bee) (Eukaryotes > Animals > Insects > Hymenoptera)
Genes are placed on KEGG's reference pathway by orthology. The organism may not use every step.

## Further reactions
1,2-Diacyl-sn-glycerol <=> Phosphatidate. ATP + 1,2-Diacyl-sn-glycerol <=> ADP + Phosphatidate (R02240, EC 2.7.1.107). Catalysed by diacylglycerol kinase (ATP): 126914002, rdgA (126915496), Dgk (126919377), Dgkepsilon (126923189), 126924406.
Links Triacylglycerol and 1,2-Diacyl-sn-glycerol. Triacylglycerol + CoA <=> 1,2-Diacyl-sn-glycerol + Acyl-CoA (R02251, EC 2.3.1.20). Catalysed by diacylglycerol O-acyltransferase 1: mdy (126922493).
Phosphatidylcholine <=> (9Z,12Z,15Z)-Octadecatrienoic acid. Phosphatidylcholine + H2O <=> 1-Acyl-sn-glycero-3-phosphocholine + (9Z,12Z,15Z)-Octadecatrienoic acid (R07859, EC 3.1.1.4). Catalysed by secretory phospholipase A2: 126921670, Pla2 (126922743), GXIVsPLA2 (126923008), 126924779, 126924857, 126928699; calcium-independent phospholipase A2: iPLA2-VIA (126923108).
Phosphatidylethanolamine <=> 1,2-Diacyl-sn-glycerol. Phosphatidylethanolamine + H2O <=> 1,2-Diacyl-sn-glycerol + Ethanolamine phosphate (R02052, EC 3.1.4.62). Catalysed by sphingomyelin synthase / ceramide phosphoethanolamine synthase / phosphatidylethanolamine phospholipase C: 126914346; ceramide phosphoethanolamine synthase / phosphatidylethanolamine phospholipase C: SMSr (126918297).
Phosphatidylethanolamine <=> 1,2-Diacyl-sn-glycerol. CDP-ethanolamine + 1,2-Diacyl-sn-glycerol <=> CMP + Phosphatidylethanolamine (R02057, EC 2.7.8.1). Catalysed by ethanolaminephosphotransferase: 126925692; choline/ethanolamine phosphotransferase: bbc (126923817).
ADP <=> ATP. ATP + NDP <=> ADP + Nucleoside triphosphate (R00331, EC 2.7.4.6). Catalysed by nucleoside-diphosphate kinase: 126916239, awd (126922690), nmdyn-D7 (126926588).
L-Ornithine <=> L-Glutamate 5-semialdehyde. L-Ornithine + 2-Oxoglutarate <=> L-Glutamate 5-semialdehyde + L-Glutamate (R00667, EC 2.6.1.13). Catalysed by ornithine--oxo-acid transaminase: Oat (126924537).
L-Glutamate 5-semialdehyde <=> L-Glutamyl 5-phosphate. L-Glutamate 5-semialdehyde + Orthophosphate + NADP+ <=> L-Glutamyl 5-phosphate + NADPH + H+ (R03313, EC 1.2.1.41). Catalysed by delta-1-pyrroline-5-carboxylate synthetase: P5CS.
L-Ornithine <=> Putrescine. L-Ornithine <=> Putrescine + CO2 (R00670, EC 4.1.1.17). Catalysed by ornithine decarboxylase: 126915285, 126915288, 126915289.
S-Adenosylmethioninamine + Putrescine <=> Spermidine. S-Adenosylmethioninamine + Putrescine <=> 5'-Methylthioadenosine + Spermidine (R01920, EC 2.5.1.16). Catalysed by spermidine synthase: SpdS (126922844).
sn-Glycerol 3-phosphate <=> Glycerone phosphate. sn-Glycerol 3-phosphate + NAD+ <=> Glycerone phosphate + NADH + H+ (R00842, EC 1.1.1.8). Catalysed by glycerol-3-phosphate dehydrogenase (NAD+): Gpdh1 (126920316), 126920317.
sn-Glycerol 3-phosphate <=> Glycerone phosphate. sn-Glycerol 3-phosphate + FAD <=> Glycerone phosphate + FADH2 (R00848, EC 1.1.5.3). Catalysed by glycerol-3-phosphate dehydrogenase: Gpo1 (126925378).
sn-Glycerol 3-phosphate <=> 1-Acyl-sn-glycerol 3-phosphate. sn-Glycerol 3-phosphate + Acyl-CoA <=> 1-Acyl-sn-glycerol 3-phosphate + CoA (R00851, EC 2.3.1.15). Catalysed by glycerol-3-phosphate O-acyltransferase 1/2: mino (126924169); glycerol-3-phosphate O-acyltransferase 3/4: Gpat4 (126924290).
D-Ribulose 5-phosphate <=> D-Xylulose 5-phosphate (R01529, EC 5.1.3.1). Catalysed by ribulose-phosphate 3-epimerase: Rpe (126917085).
4-Hydroxy-3-polyprenylbenzoate <=> 3,4-Dihydroxy-5-polyprenylbenzoate. 4-Hydroxy-3-polyprenylbenzoate + 2 Reduced [2Fe-2S] ferredoxin + Oxygen + 2 H+ <=> 3,4-Dihydroxy-5-polyprenylbenzoate + 2 Oxidized [2Fe-2S] ferredoxin + H2O (R08770, EC 1.14.15.45). Catalysed by 4-hydroxy-3-polyprenylbenzoate 5-hydroxylase / 2-methoxy-6-polyprenylphenol 4-hydroxylase: Coq6 (126922322).
3,4-Dihydroxy-5-polyprenylbenzoate <=> 3-Methoxy-4-hydroxy-5-polyprenylbenzoate. 3,4-Dihydroxy-5-polyprenylbenzoate + S-Adenosyl-L-methionine <=> 3-Methoxy-4-hydroxy-5-polyprenylbenzoate + S-Adenosyl-L-homocysteine (R08771, EC 2.1.1.114). Catalysed by polyprenyldihydroxybenzoate methyltransferase / 3-demethylubiquinol 3-O-methyltransferase: Coq3 (126925783).
2-Polyprenyl-6-methoxyphenol <=> 2-Polyprenyl-6-methoxy-1,4-benzoquinone. 2-Polyprenyl-6-methoxyphenol + Oxygen <=> 2-Polyprenyl-6-methoxy-1,4-benzoquinone + H2O (R08773, EC 1.14.13.-). Catalysed by 4-hydroxy-3-polyprenylbenzoate 5-hydroxylase / 2-methoxy-6-polyprenylphenol 4-hydroxylase: Coq6.
2-Polyprenyl-6-methoxy-1,4-benzoquinone <=> 2-Polyprenyl-3-methyl-6-methoxy-1,4-benzoquinone. 2-Polyprenyl-6-methoxy-1,4-benzoquinone + S-Adenosyl-L-methionine <=> 2-Polyprenyl-3-methyl-6-methoxy-1,4-benzoquinone + S-Adenosyl-L-homocysteine (R08774). Catalysed by 2-methoxy-6-polyprenyl-1,4-benzoquinol methylase: Coq5.
2-Polyprenyl-3-methyl-6-methoxy-1,4-benzoquinone <=> 2-Polyprenyl-3-methyl-5-hydroxy-6-methoxy-1,4-benzoquinone. 2-Polyprenyl-3-methyl-6-methoxy-1,4-benzoquinone + Reduced acceptor + Oxygen <=> 2-Polyprenyl-3-methyl-5-hydroxy-6-methoxy-1,4-benzoquinone + Acceptor + H2O (R08775, EC 1.14.13.-). Catalysed by 3-demethoxyubiquinol 3-hydroxylase: Coq7.
2-Polyprenyl-3-methyl-5-hydroxy-6-methoxy-1,4-benzoquinone <=> Ubiquinone. 2-Polyprenyl-3-methyl-5-hydroxy-6-methoxy-1,4-benzoquinone + S-Adenosyl-L-methionine <=> Ubiquinone + S-Adenosyl-L-homocysteine (R08781, EC 2.1.1.64). Catalysed by polyprenyldihydroxybenzoate methyltransferase / 3-demethylubiquinol 3-O-methyltransferase: Coq3.
2-Polyprenyl-3-methyl-6-methoxy-1,4-benzoquinone <=> 2-Polyprenyl-3-methyl-5-hydroxy-6-methoxy-1,4-benzoquinone. 2-Polyprenyl-3-methyl-6-methoxy-1,4-benzoquinone + NADH + Oxygen <=> 2-Polyprenyl-3-methyl-5-hydroxy-6-methoxy-1,4-benzoquinone + NAD+ + H2O (R13408, EC 1.14.13.253). Catalysed by 3-demethoxyubiquinone 3-hydroxylase (NADH): Coq7.
D-Fructose 6-phosphate <=> D-Fructose 1,6-bisphosphate. ATP + D-Fructose 6-phosphate <=> ADP + D-Fructose 1,6-bisphosphate (R00756, EC 2.7.1.11). Catalysed by 6-phosphofructokinase 1: Pfk (126928764).
D-Fructose 1,6-bisphosphate <=> Glycerone phosphate + D-Glyceraldehyde 3-phosphate (R01068, EC 4.1.2.13). Catalysed by fructose-bisphosphate aldolase, class I: Ald1 (126915387), 126915389.
D-Glyceraldehyde 3-phosphate <=> Glycerone phosphate (R01015, EC 5.3.1.1). Catalysed by triosephosphate isomerase (TIM): Tpi (126921113).
D-Glyceraldehyde 3-phosphate <=> 3-Phospho-D-glyceroyl phosphate. D-Glyceraldehyde 3-phosphate + Orthophosphate + NAD+ <=> 3-Phospho-D-glyceroyl phosphate + NADH + H+ (R01061, EC 1.2.1.12). Catalysed by glyceraldehyde 3-phosphate dehydrogenase (phosphorylating): 126923186, 126923191.
D-Glyceraldehyde 3-phosphate + D-Fructose 6-phosphate <=> D-Erythrose 4-phosphate + D-Xylulose 5-phosphate. D-Fructose 6-phosphate + D-Glyceraldehyde 3-phosphate <=> D-Erythrose 4-phosphate + D-Xylulose 5-phosphate (R01067, EC 2.2.1.1). Catalysed by transketolase: 126918747.
D-Glyceraldehyde 3-phosphate + Sedoheptulose 7-phosphate <=> D-Xylulose 5-phosphate + D-Ribose 5-phosphate. Sedoheptulose 7-phosphate + D-Glyceraldehyde 3-phosphate <=> D-Ribose 5-phosphate + D-Xylulose 5-phosphate (R01641, EC 2.2.1.1). Catalysed by transketolase: 126918747.
D-Ribose 5-phosphate <=> 5-Phospho-alpha-D-ribose 1-diphosphate. ATP + D-Ribose 5-phosphate <=> AMP + 5-Phospho-alpha-D-ribose 1-diphosphate (R01049, EC 2.7.6.1). Catalysed by ribose-phosphate pyrophosphokinase: Prps (126928703).
D-Ribose 5-phosphate <=> D-Ribulose 5-phosphate (R01056, EC 5.3.1.6). Catalysed by ribose 5-phosphate isomerase A: Rpi (126924467).
D-Glyceraldehyde 3-phosphate + Sedoheptulose 7-phosphate <=> D-Erythrose 4-phosphate + D-Fructose 6-phosphate. Sedoheptulose 7-phosphate + D-Glyceraldehyde 3-phosphate <=> D-Erythrose 4-phosphate + D-Fructose 6-phosphate (R08575, EC 2.2.1.2). Catalysed by transaldolase: Taldo (126915604).
D-Fructose 6-phosphate <=> D-Fructose 1,6-bisphosphate. D-Fructose 1,6-bisphosphate + H2O <=> D-Fructose 6-phosphate + Orthophosphate (R00762, EC 3.1.3.11). Catalysed by fructose-1,6-bisphosphatase I: fbp (126926000).
L-2-Aminoadipate <=> 2-Oxoadipate. L-2-Aminoadipate + 2-Oxoglutarate <=> 2-Oxoadipate + L-Glutamate (R01939, EC 2.6.1.39). Catalysed by kynurenine/2-aminoadipate aminotransferase: 126919415, 126922146.
2-Oxoadipate <=> Glutaryl-CoA. 2-Oxoadipate + CoA + NAD+ <=> Glutaryl-CoA + CO2 + NADH + H+ (R01933, EC 1.2.1.-). Catalysed by dihydrolipoyl dehydrogenase: 126921133; 2-oxoglutarate dehydrogenase E2 component (dihydrolipoamide succinyltransferase): 126922240; 2-oxoadipate dehydrogenase E1 component: 126913881.
Glutaryl-CoA <=> Crotonoyl-CoA. Glutaryl-CoA + Electron-transferring flavoprotein <=> Crotonoyl-CoA + Reduced electron-transferring flavoprotein + CO2 (R02488, EC 1.3.8.6). Catalysed by glutaryl-CoA dehydrogenase: 126917261.
L-2-Aminoadipate 6-semialdehyde <=> N6-(L-1,3-Dicarboxypropyl)-L-lysine. N6-(L-1,3-Dicarboxypropyl)-L-lysine + NAD+ + H2O <=> L-Glutamate + L-2-Aminoadipate 6-semialdehyde + NADH + H+ (R02313, EC 1.5.1.9). Catalysed by alpha-aminoadipic semialdehyde synthase: LKRSDH (126928864).
N6-(L-1,3-Dicarboxypropyl)-L-lysine <=> L-Lysine. N6-(L-1,3-Dicarboxypropyl)-L-lysine + NADP+ + H2O <=> L-Lysine + 2-Oxoglutarate + NADPH + H+ (R00716, EC 1.5.1.8). Catalysed by alpha-aminoadipic semialdehyde synthase: LKRSDH.
L-2-Aminoadipate <=> L-2-Aminoadipate 6-semialdehyde. L-2-Aminoadipate 6-semialdehyde + NAD+ + H2O <=> L-2-Aminoadipate + NADH + H+ (R03102, EC 1.2.1.31). Catalysed by aldehyde dehydrogenase family 7 member A1: Aldh7A1.
L-2-Aminoadipate <=> L-2-Aminoadipate 6-semialdehyde. L-2-Aminoadipate 6-semialdehyde + NADP+ + H2O <=> L-2-Aminoadipate + NADPH + H+ (R03103, EC 1.2.1.31). Catalysed by aldehyde dehydrogenase family 7 member A1: Aldh7A1.
Cephalosporin C <=> (7R)-7-(5-Carboxy-5-oxopentanoyl)aminocephalosporinate. Cephalosporin C + H2O + Oxygen <=> (7R)-7-(5-Carboxy-5-oxopentanoyl)aminocephalosporinate + Ammonia + Hydrogen peroxide (R07400, EC 1.4.3.3). Catalysed by D-amino-acid oxidase: Daao2 (126918678).
S-Adenosyl-L-methionine <=> S-Adenosylmethioninamine. S-Adenosyl-L-methionine + H+ <=> S-Adenosylmethioninamine + CO2 (R00178, EC 4.1.1.50). Catalysed by S-adenosylmethionine decarboxylase: SamDC (126924660).
L-Arginine <=> Urea + L-Ornithine. L-Arginine + H2O <=> L-Ornithine + Urea (R00551, EC 3.5.3.1). Catalysed by arginase: arg (126925063).
L-Arginine <=> L-Citrulline. 2 L-Arginine + 4 Oxygen + 3 NADPH + 3 H+ <=> 2 Nitric oxide + 2 L-Citrulline + 3 NADP+ + 4 H2O (R00557, EC 1.14.13.39). Catalysed by nitric-oxide synthase, brain: Nos (126916493).
Isocitrate <=> 2-Oxoglutarate. Isocitrate + NAD+ <=> 2-Oxoglutarate + CO2 + NADH + H+ (R00709, EC 1.1.1.41). Catalysed by isocitrate dehydrogenase (NAD+): Idh3a (126915416), Idh3b (126919761), Idh3g (126921403).
Isocitrate <=> Oxalosuccinate. Isocitrate + NADP+ <=> Oxalosuccinate + NADPH + H+ (R01899, EC 1.1.1.42). Catalysed by isocitrate dehydrogenase: Idh (126918051).
Oxalosuccinate <=> 2-Oxoglutarate. Oxalosuccinate <=> 2-Oxoglutarate + CO2 (R00268, EC 1.1.1.42). Catalysed by isocitrate dehydrogenase: Idh.
(S)-Malate <=> Fumarate. (S)-Malate <=> Fumarate + H2O (R01082, EC 4.2.1.2). Catalysed by fumarate hydratase, class II: 126925025.
D-Glucose 1-phosphate <=> alpha-D-Glucose 6-phosphate (R00959, EC 5.4.2.2). Catalysed by phosphoglucomutase: Pgm1 (126923809); phosphoglucomutase / phosphopentomutase: Pgm2a (126919530).
alpha-D-Glucose 6-phosphate <=> beta-D-Glucose 6-phosphate (R02739, EC 5.1.3.15, 5.3.1.9). Catalysed by glucose-6-phosphate 1-epimerase: 126923964; glucose-6-phosphate isomerase: Pgi (126915613).
beta-D-Glucose 6-phosphate <=> D-Glucono-1,5-lactone 6-phosphate. beta-D-Glucose 6-phosphate + NADP+ <=> D-Glucono-1,5-lactone 6-phosphate + NADPH + H+ (R02736, EC 1.1.1.363, 1.1.1.49). Catalysed by glucose-6-phosphate 1-dehydrogenase: Zw (126918440).
D-Glucono-1,5-lactone 6-phosphate <=> 6-Phospho-D-gluconate. D-Glucono-1,5-lactone 6-phosphate + H2O <=> 6-Phospho-D-gluconate (R02035, EC 3.1.1.31). Catalysed by 6-phosphogluconolactonase: Pgls (126916889).
6-Phospho-D-gluconate <=> D-Ribulose 5-phosphate. 6-Phospho-D-gluconate + NADP+ <=> D-Ribulose 5-phosphate + CO2 + NADPH + H+ (R01528, EC 1.1.1.44). Catalysed by 6-phosphogluconate dehydrogenase: Pgd (126920916).
6-Phospho-D-gluconate <=> D-Ribulose 5-phosphate. 6-Phospho-D-gluconate + NAD+ <=> D-Ribulose 5-phosphate + CO2 + NADH + H+ (R10221, EC 1.1.1.343). Catalysed by 6-phosphogluconate dehydrogenase: Pgd.
beta-D-Glucose 6-phosphate <=> D-Glucono-1,5-lactone 6-phosphate. beta-D-Glucose 6-phosphate + NAD+ <=> D-Glucono-1,5-lactone 6-phosphate + NADH + H+ (R10907, EC 1.1.1.363). Catalysed by glucose-6-phosphate 1-dehydrogenase: Zw.
alpha-D-Glucose 6-phosphate <=> beta-D-Fructose 6-phosphate (R02740, EC 5.3.1.9). Catalysed by glucose-6-phosphate isomerase: Pgi.
alpha-D-Glucose 6-phosphate <=> D-Fructose 6-phosphate (R13199, EC 5.3.1.9). Catalysed by glucose-6-phosphate isomerase: Pgi.
D-Glucose 1-phosphate <=> D-Glucose 6-phosphate (R08639, EC 5.4.2.2). Catalysed by phosphoglucomutase: Pgm1.
D-Glucose 6-phosphate <=> D-Glucose. ATP + D-Glucose <=> ADP + D-Glucose 6-phosphate (R00299, EC 2.7.1.1). Catalysed by hexokinase: 126914055, Hex-A (126924451).
D-Glucose <=> D-Glucono-1,5-lactone. D-Glucose + Quinone <=> D-Glucono-1,5-lactone + Hydroquinone (R00305, EC 1.1.5.9). Catalysed by glucose 1-dehydrogenase (FAD, quinone): 126915917, 126917661, 126921901, 126921908.
D-Glucono-1,5-lactone <=> D-Gluconic acid. D-Glucono-1,5-lactone + H2O <=> D-Gluconic acid (R01519, EC 3.1.1.17). Catalysed by gluconolactonase: 126925485, 126925486.
D-Glucose 6-phosphate <=> D-Fructose 6-phosphate (R00771, EC 5.3.1.9). Catalysed by glucose-6-phosphate isomerase: Pgi.
D-Glucose 6-phosphate <=> 1D-myo-Inositol 3-phosphate (R07324, EC 5.5.1.4). Catalysed by myo-inositol-1-phosphate synthase: Inos (126928745).
1D-myo-Inositol 3-phosphate <=> myo-Inositol. 1D-myo-Inositol 3-phosphate + H2O <=> myo-Inositol + Orthophosphate (R01187, EC 3.1.3.25). Catalysed by myo-inositol-1(or 4)-monophosphatase: 126920468, 126920469, 126921684, 126924777.
myo-Inositol <=> 2,4,6/3,5-Pentahydroxycyclohexanone. myo-Inositol + NAD+ <=> 2,4,6/3,5-Pentahydroxycyclohexanone + NADH + H+ (R01183, EC 1.1.1.18). Catalysed by myo-inositol 2-dehydrogenase / D-chiro-inositol 1-dehydrogenase: 126925693.
Starch <=> D-Glucose 1-phosphate. Starch + Orthophosphate <=> Amylose + D-Glucose 1-phosphate (R02111, EC 2.4.1.1). Catalysed by glycogen phosphorylase: Glyp (126920422); glycogen debranching enzyme: 126921195.
Starch <=> Maltose + Dextrin. Starch <=> Dextrin + Maltose (R02112, EC 3.2.1.1). Catalysed by alpha-amylase: 126922377.
Maltodextrin <=> Maltose. Maltodextrin + H2O <=> Maltose (R11262, EC 3.2.1.1). Catalysed by alpha-amylase: 126922377.
alpha,alpha-Trehalose <=> D-Glucose. alpha,alpha-Trehalose + H2O <=> 2 D-Glucose (R00010, EC 3.2.1.28). Catalysed by alpha,alpha-trehalase: 126923069.
Succinate <=> Succinyl-CoA. GTP + Succinate + CoA <=> GDP + Orthophosphate + Succinyl-CoA (R00432, EC 6.2.1.4). Catalysed by succinyl-CoA synthetase alpha subunit: Scsalpha1 (126914718); succinyl-CoA synthetase beta subunit: ScsbetaG (126923598), 126923816, ScsbetaA (126923818).
Succinate <=> Succinyl-CoA. ITP + Succinate + CoA <=> IDP + Orthophosphate + Succinyl-CoA (R00727, EC 6.2.1.4). Catalysed by succinyl-CoA synthetase alpha subunit: Scsalpha1; succinyl-CoA synthetase beta subunit: ScsbetaG, 126923816, ScsbetaA.
Succinate <=> Fumarate. Quinone + Succinate <=> Hydroquinone + Fumarate (R02164, EC 1.3.5.1). Catalysed by succinate dehydrogenase (ubiquinone) flavoprotein subunit: SdhA (126916143), 126916150; succinate dehydrogenase (ubiquinone) iron-sulfur subunit: SdhB (126916503), 126916920; succinate dehydrogenase (ubiquinone) cytochrome b560 subunit: 126923402; succinate dehydrogenase (ubiquinone) membrane anchor subunit: SdhD (126921395).
L-Threonine <=> Glycine. L-Threonine <=> Glycine + Acetaldehyde (R00751, EC 4.1.2.48). Catalysed by threonine aldolase: 126926286.
L-Threonine <=> 2-Oxobutanoate. L-Threonine <=> 2-Oxobutanoate + Ammonia (R00996, EC 4.3.1.19). Catalysed by threonine dehydratase: Srr.
Fe-coproporphyrin III <=> Coproporphyrin III. Fe-coproporphyrin III + 2 H+ <=> Coproporphyrin III + Fe2+ (R11329, EC 4.99.1.9). Catalysed by protoporphyrin/coproporphyrin ferrochelatase: FeCH.
Aminofructose 6-phosphate <=> Iminoerythrose 4-phosphate. Aminofructose 6-phosphate + D-Ribose 5-phosphate <=> Iminoerythrose 4-phosphate + Sedoheptulose 7-phosphate (R06590, EC 2.2.1.1). Catalysed by transketolase: 126918747.
AMP <=> ADP. ATP + AMP <=> 2 ADP (R00127, EC 2.7.4.3). Catalysed by adenylate kinase: 126916784, Ak2 (126920545), Ak1 (126928798); adenylate kinase: Ak6 (126919140).
AMP <=> IMP. AMP + H2O <=> IMP + Ammonia (R00181, EC 3.5.4.6). Catalysed by AMP deaminase: AMPdeam (126926219).
IMP <=> 1-(5'-Phosphoribosyl)-5-formamido-4-imidazolecarboxamide. IMP + H2O <=> 1-(5'-Phosphoribosyl)-5-formamido-4-imidazolecarboxamide (R01127, EC 3.5.4.10). Catalysed by phosphoribosylaminoimidazolecarboxamide formyltransferase / IMP cyclohydrolase: 126920011.
IMP <=> Xanthosine 5'-phosphate. IMP + NAD+ + H2O <=> Xanthosine 5'-phosphate + NADH + H+ (R01130, EC 1.1.1.205). Catalysed by IMP dehydrogenase: 126919239, ras (126921858).
Xanthosine 5'-phosphate <=> Xanthosine. Xanthosine 5'-phosphate + H2O <=> Xanthosine + Orthophosphate (R02719, EC 3.1.3.5). Catalysed by 5'-nucleotidase: Nt5b (126924081); 5'-nucleotidase: 126923391.
Xanthosine <=> Xanthine. Xanthosine + Orthophosphate <=> Xanthine + alpha-D-Ribose 1-phosphate (R02297, EC 2.4.2.1). Catalysed by purine-nucleoside phosphorylase: 126913919.
AMP <=> ADP. Nucleoside triphosphate + AMP <=> NDP + ADP (R00333, EC 2.7.4.10). Catalysed by nucleoside-triphosphate--adenylate kinase: Ak3 (126917281).
Sulfate <=> Adenylyl sulfate. ATP + Sulfate <=> Diphosphate + Adenylyl sulfate (R00529, EC 2.7.7.4). Catalysed by 3'-phosphoadenosine 5'-phosphosulfate synthase: 126925232, Papss (126928743).
L-Asparagine <=> L-Aspartate. ATP + L-Aspartate + L-Glutamine + H2O <=> AMP + Diphosphate + L-Asparagine + L-Glutamate (R00578, EC 6.3.5.4). Catalysed by asparagine synthase (glutamine-hydrolysing): AsnS (126915226).
N-Acetylornithine <=> L-Ornithine. N-Acetylornithine + H2O <=> Acetate + L-Ornithine (R00669, EC 3.5.1.14). Catalysed by aminoacylase: 126925617.
(S)-Lactate <=> Pyruvate. (S)-Lactate + NAD+ <=> Pyruvate + NADH + H+ (R00703, EC 1.1.1.27). Catalysed by L-lactate dehydrogenase: 126919124, 126920380, 126920385, 126920470.
Ethanol <=> Acetaldehyde. Ethanol + NADP+ <=> Acetaldehyde + NADPH + H+ (R00746, EC 1.1.1.2). Catalysed by alcohol dehydrogenase (NADP+): 126922262, 126923601.
Ethanol <=> Acetaldehyde. Ethanol + NAD+ <=> Acetaldehyde + NADH + H+ (R00754, EC 1.1.1.1). Catalysed by S-(hydroxymethyl)glutathione dehydrogenase / alcohol dehydrogenase: Fdh (126914348).
5-Phosphoribosylamine <=> 5-Phospho-alpha-D-ribose 1-diphosphate. 5-Phosphoribosylamine + Diphosphate + L-Glutamate <=> L-Glutamine + 5-Phospho-alpha-D-ribose 1-diphosphate + H2O (R01072, EC 2.4.2.14). Catalysed by amidophosphoribosyltransferase: 126916401.
L-Leucine <=> 4-Methyl-2-oxopentanoate. L-Leucine + 2-Oxoglutarate <=> 4-Methyl-2-oxopentanoate + L-Glutamate (R01090, EC 2.6.1.42). Catalysed by branched-chain amino acid aminotransferase: Bcat.
Butanoyl-CoA <=> Crotonoyl-CoA. Butanoyl-CoA + FAD <=> FADH2 + Crotonoyl-CoA (R01175, EC 1.3.3.6, 1.3.8.1, 1.3.8.7). Catalysed by acyl-CoA oxidase: 126920149, 126923801, 126923802, 126923803, 126924496; butyryl-CoA dehydrogenase: Arc42 (126918613); acyl-CoA dehydrogenase: Mcad (126921390); short-chain 2-methylacyl-CoA dehydrogenase: 126924584.
alpha-D-Glucose <=> beta-D-Glucose (R01602, EC 5.1.3.3). Catalysed by aldose 1-epimerase: 126917498, 126917611, 126921006.
beta-D-Glucose <=> beta-D-Glucose 6-phosphate. ATP + beta-D-Glucose <=> ADP + beta-D-Glucose 6-phosphate (R01600, EC 2.7.1.1). Catalysed by hexokinase: 126914055, Hex-A.
beta-D-Glucose <=> beta-D-Glucose 6-phosphate. beta-D-Glucose + ADP <=> beta-D-Glucose 6-phosphate + AMP (R09086, EC 2.7.1.147). Catalysed by ADP-dependent glucokinase: 126917631.
alpha-D-Glucose <=> alpha-D-Glucose 6-phosphate. ATP + alpha-D-Glucose <=> ADP + alpha-D-Glucose 6-phosphate (R01786, EC 2.7.1.1). Catalysed by hexokinase: 126914055, Hex-A.
2-Hexaprenyl-3-methyl-5-hydroxy-6-methoxy-1,4-benzoquinone <=> Ubiquinone-6. 2-Hexaprenyl-3-methyl-5-hydroxy-6-methoxy-1,4-benzoquinone + S-Adenosyl-L-methionine <=> Ubiquinone-6 + S-Adenosyl-L-homocysteine (R02175, EC 2.1.1.64). Catalysed by polyprenyldihydroxybenzoate methyltransferase / 3-demethylubiquinol 3-O-methyltransferase: Coq3.
Bilirubin <=> Bilirubin beta-diglucuronide. 2 UDP-glucuronate + Bilirubin <=> 2 UDP + Bilirubin beta-diglucuronide (R02389, EC 2.4.1.17). Catalysed by glucuronosyltransferase: 126914046, 126914154, 126917896, 126917897, 126917898, 126919240, 126919372.
Bilirubin beta-diglucuronide <=> D-Urobilinogen. Bilirubin beta-diglucuronide + 2 H2O + 3 Reduced acceptor <=> D-Urobilinogen + 2 D-Glucuronate + 3 Acceptor (R04979, EC 3.2.1.31). Catalysed by beta-glucuronidase: 126920299.
Bilirubin <=> Biliverdin. Bilirubin + NAD+ <=> Biliverdin + NADH + H+ (R02391, EC 1.3.1.24). Catalysed by biliverdin reductase / flavin reductase: 126921994.
Bilirubin <=> Biliverdin. Bilirubin + NADP+ <=> Biliverdin + NADPH + H+ (R02393, EC 1.3.1.24). Catalysed by biliverdin reductase / flavin reductase: 126921994.
Long-chain acyl-CoA <=> Long-chain alcohol. Long-chain acyl-CoA + 2 NADPH + 2 H+ <=> Long-chain alcohol + 2 NADP+ + CoA (R10104, EC 1.2.1.84). Catalysed by alcohol-forming fatty acyl-CoA reductase: 126915097, 126915118, 126919387, 126920913, 126920952, FAR1 (126920954), 126920955, 126920956, 126921398, 126922410, 126926235, 126926267, 126926269, 126926270, 126926271, 126926273, 126926274, 126926275, 126926277, 126926283, 126926288.
(S)-3-Hydroxybutanoyl-CoA <=> Crotonoyl-CoA. (S)-3-Hydroxybutanoyl-CoA <=> Crotonoyl-CoA + H2O (R03026, EC 4.2.1.17). Catalysed by enoyl-CoA hydratase: Echs1 (126925697); enoyl-CoA hydratase / long-chain 3-hydroxyacyl-CoA dehydrogenase: Mtpalpha (126917315).
(S)-2-Methylbutanoyl-CoA <=> 2-Methylbut-2-enoyl-CoA. (S)-2-Methylbutanoyl-CoA + Acceptor <=> 2-Methylbut-2-enoyl-CoA + Reduced acceptor (R03172, EC 1.3.8.1, 1.3.8.5, 1.3.8.7). Catalysed by butyryl-CoA dehydrogenase: Arc42; acyl-CoA dehydrogenase: Mcad; short-chain 2-methylacyl-CoA dehydrogenase: 126924584.
Links (S)-2-Methylbutanoyl-CoA and CoA. (S)-2-Methylbutanoyl-CoA + Enzyme N6-(dihydrolipoyl)lysine <=> CoA + [Dihydrolipoyllysine-residue (2-methylpropanoyl)transferase] S-(2-methylbutanoyl)dihydrolipoyllysine (R03174, EC 2.3.1.168). Catalysed by 2-oxoisovalerate dehydrogenase E2 component (dihydrolipoyl transacylase): Dbct (126917258).
(2E,6E)-Farnesol <=> 2-trans,6-trans-Farnesal. (2E,6E)-Farnesol + NADP+ <=> 2-trans,6-trans-Farnesal + NADPH + H+ (R03264, EC 1.1.1.216). Catalysed by NADP+-dependent farnesol dehydrogenase: 126915324, 126915356, 126923836.
5-Phosphoribosylamine <=> 5'-Phosphoribosylglycinamide. ATP + 5-Phosphoribosylamine + Glycine <=> ADP + Orthophosphate + 5'-Phosphoribosylglycinamide (R04144, EC 6.3.4.13). Catalysed by phosphoribosylamine--glycine ligase / phosphoribosylglycinamide formyltransferase / phosphoribosylformylglycinamidine cyclo-ligase: Gart (126916910).
5'-Phosphoribosylglycinamide <=> 5'-Phosphoribosyl-N-formylglycinamide. 10-Formyltetrahydrofolate + 5'-Phosphoribosylglycinamide <=> Tetrahydrofolate + 5'-Phosphoribosyl-N-formylglycinamide (R04325, EC 2.1.2.2). Catalysed by phosphoribosylamine--glycine ligase / phosphoribosylglycinamide formyltransferase / phosphoribosylformylglycinamidine cyclo-ligase: Gart.
5'-Phosphoribosyl-N-formylglycinamide <=> 2-(Formamido)-N1-(5'-phosphoribosyl)acetamidine. ATP + 5'-Phosphoribosyl-N-formylglycinamide + L-Glutamine + H2O <=> ADP + Orthophosphate + 2-(Formamido)-N1-(5'-phosphoribosyl)acetamidine + L-Glutamate (R04463, EC 6.3.5.3). Catalysed by phosphoribosylformylglycinamidine synthase: Pfas (126920823).
2-(Formamido)-N1-(5'-phosphoribosyl)acetamidine <=> Aminoimidazole ribotide. ATP + 2-(Formamido)-N1-(5'-phosphoribosyl)acetamidine <=> ADP + Orthophosphate + Aminoimidazole ribotide (R04208, EC 6.3.3.1). Catalysed by phosphoribosylamine--glycine ligase / phosphoribosylglycinamide formyltransferase / phosphoribosylformylglycinamidine cyclo-ligase: Gart.
1-(5-Phospho-D-ribosyl)-5-amino-4-imidazolecarboxylate <=> Aminoimidazole ribotide. 1-(5-Phospho-D-ribosyl)-5-amino-4-imidazolecarboxylate <=> Aminoimidazole ribotide + CO2 (R04209, EC 4.1.1.21). Catalysed by phosphoribosylaminoimidazole carboxylase / phosphoribosylaminoimidazole-succinocarboxamide synthase: Paics (126916404).
1-(5-Phospho-D-ribosyl)-5-amino-4-imidazolecarboxylate <=> 1-(5'-Phosphoribosyl)-5-amino-4-(N-succinocarboxamide)-imidazole. ATP + 1-(5-Phospho-D-ribosyl)-5-amino-4-imidazolecarboxylate + L-Aspartate <=> ADP + Orthophosphate + 1-(5'-Phosphoribosyl)-5-amino-4-(N-succinocarboxamide)-imidazole (R04591, EC 6.3.2.6). Catalysed by phosphoribosylaminoimidazole carboxylase / phosphoribosylaminoimidazole-succinocarboxamide synthase: Paics.
1-(5'-Phosphoribosyl)-5-amino-4-(N-succinocarboxamide)-imidazole <=> 1-(5'-Phosphoribosyl)-5-amino-4-imidazolecarboxamide. 1-(5'-Phosphoribosyl)-5-amino-4-(N-succinocarboxamide)-imidazole <=> Fumarate + 1-(5'-Phosphoribosyl)-5-amino-4-imidazolecarboxamide (R04559, EC 4.3.2.2). Catalysed by adenylosuccinate lyase: Adsl (126923071).
1-(5'-Phosphoribosyl)-5-amino-4-imidazolecarboxamide <=> 1-(5'-Phosphoribosyl)-5-formamido-4-imidazolecarboxamide. 10-Formyltetrahydrofolate + 1-(5'-Phosphoribosyl)-5-amino-4-imidazolecarboxamide <=> Tetrahydrofolate + 1-(5'-Phosphoribosyl)-5-formamido-4-imidazolecarboxamide (R04560, EC 2.1.2.3). Catalysed by phosphoribosylaminoimidazolecarboxamide formyltransferase / IMP cyclohydrolase: 126920011.
(2S,3S)-3-Hydroxy-2-methylbutanoyl-CoA <=> 2-Methylacetoacetyl-CoA. (2S,3S)-3-Hydroxy-2-methylbutanoyl-CoA + NAD+ <=> 2-Methylacetoacetyl-CoA + NADH + H+ (R04203, EC 1.1.1.178, 1.1.1.35). Catalysed by 3-hydroxyacyl-CoA dehydrogenase / 3-hydroxy-2-methylbutyryl-CoA dehydrogenase: 126917491, 126917492, 126917494, scu (126922587).
(2S,3S)-3-Hydroxy-2-methylbutanoyl-CoA <=> 2-Methylbut-2-enoyl-CoA. (2S,3S)-3-Hydroxy-2-methylbutanoyl-CoA <=> 2-Methylbut-2-enoyl-CoA + H2O (R04204, EC 4.2.1.17). Catalysed by enoyl-CoA hydratase: Echs1; enoyl-CoA hydratase / long-chain 3-hydroxyacyl-CoA dehydrogenase: Mtpalpha.
1,7-Dimethylxanthine <=> 1,7-Dimethyluric acid. 1,7-Dimethylxanthine + Oxygen + H2O <=> 1,7-Dimethyluric acid + Hydrogen peroxide (R07977, EC 1.17.3.2). Catalysed by xanthine dehydrogenase/oxidase: ry (126920443), 126925728.
alpha-D-Glucose <=> alpha-D-Glucose 6-phosphate. alpha-D-Glucose + ADP <=> alpha-D-Glucose 6-phosphate + AMP (R09085, EC 2.7.1.147). Catalysed by ADP-dependent glucokinase: 126917631.
Very-long-chain (3R)-3-hydroxyacyl-CoA <=> Very-long-chain 3-oxoacyl-CoA. Very-long-chain (3R)-3-hydroxyacyl-CoA + NADP+ <=> Very-long-chain 3-oxoacyl-CoA + NADPH + H+ (R10826, EC 1.1.1.330). Catalysed by 17beta-estradiol 17-dehydrogenase / very-long-chain 3-oxoacyl-CoA reductase: 126915125.
Very-long-chain (3R)-3-hydroxyacyl-CoA <=> Very-long-chain trans-2,3-dehydroacyl-CoA. Very-long-chain (3R)-3-hydroxyacyl-CoA <=> Very-long-chain trans-2,3-dehydroacyl-CoA + H2O (R10827, EC 4.2.1.134). Catalysed by very-long-chain (3R)-3-hydroxyacyl-CoA dehydratase: Hacd1 (126913932), Hacd2 (126924030).
Very-long-chain trans-2,3-dehydroacyl-CoA <=> Very-long-chain acyl-CoA. Very-long-chain acyl-CoA + NADP+ <=> Very-long-chain trans-2,3-dehydroacyl-CoA + NADPH + H+ (R10828, EC 1.3.1.93). Catalysed by very-long-chain enoyl-CoA reductase: Sc2 (126921764).
UDP-glucose <=> D-Glucose 1-phosphate. UTP + D-Glucose 1-phosphate <=> Diphosphate + UDP-glucose (R00289, EC 2.7.7.9). Catalysed by UTP--glucose-1-phosphate uridylyltransferase: UGP (126925585).
UDP-glucose <=> Amylose. UDP-glucose + Amylose <=> UDP + Amylose (R00292, EC 2.4.1.11). Catalysed by glycogen synthase: GlyS (126921040).
D-Fructose <=> D-Fructose 6-phosphate. ATP + D-Fructose <=> ADP + D-Fructose 6-phosphate (R00760, EC 2.7.1.1). Catalysed by hexokinase: 126914055, Hex-A.
Sucrose <=> D-Fructose. Sucrose + H2O <=> D-Fructose + D-Glucose (R00801, EC 3.2.1.20). Catalysed by alpha-glucosidase: Hbg3 (126915555), 126924767, Hbg2 (126924946), 126926420, 126926421; lysosomal alpha-glucosidase: 126920571.
UDP-glucose <=> alpha,alpha'-Trehalose 6-phosphate. UDP-glucose + alpha-D-Glucose 6-phosphate <=> UDP + alpha,alpha'-Trehalose 6-phosphate (R02737, EC 2.4.1.15). Catalysed by trehalose 6-phosphate synthase/phosphatase: Tps1 (126915736).
alpha,alpha'-Trehalose 6-phosphate <=> alpha,alpha-Trehalose. alpha,alpha'-Trehalose 6-phosphate + H2O <=> alpha,alpha-Trehalose + Orthophosphate (R02778, EC 3.1.3.12). Catalysed by trehalose 6-phosphate synthase/phosphatase: Tps1.
(S)-3-Methyl-2-oxopentanoic acid + Enzyme N6-(lipoyl)lysine <=> [Dihydrolipoyllysine-residue (2-methylpropanoyl)transferase] S-(2-methylbutanoyl)dihydrolipoyllysine + CO2 (R04225, EC 1.2.4.4). Catalysed by 2-oxoisovalerate dehydrogenase E1 component subunit alpha: BckdhA (126922247); 2-oxoisovalerate dehydrogenase E1 component subunit beta: BckdhB (126914710).
Enzyme N6-(dihydrolipoyl)lysine + NAD+ <=> Enzyme N6-(lipoyl)lysine + NADH + H+ (R07618, EC 1.8.1.4). Catalysed by dihydrolipoyl dehydrogenase: 126921133.

## Other genes on the map
126914681: putative inositol monophosphatase 3 [K15759; EC 3.1.3.7]

## Modules complete in this genome
C10-C20 isoprenoid biosynthesis, non-plant eukaryotes (M00367)
C5 isoprenoid biosynthesis, mevalonate pathway (M00095)
